AGORA2 Salmonella enterica subsp enterica serovar Agona str 45 E 09: Ubiquinone and other terpenoid-quinone biosynthesis
Organism: Salmonella enterica subsp enterica serovar Agona str 45 E 09
23 reactions and 17 genes.

- 2-Octaprenyl-3-methyl-6-methoxy-1,4-benzoquinone + NADPH + O2 → H2O + NADP+ + 2-Octaprenyl-3-methyl-5-hydroxy-6-methoxy-1,4-benzoquinone in the cytosol. oxidoreductase (EC 1.14.13.-), encoded by 1265653.3.3151_16.peg.
- S-Adenosyl-L-methionine + 2-Octaprenyl-3-methyl-5-hydroxy-6-methoxy-1,4-benzoquinone ⇌ S-Adenosyl-L-homocysteine + Ubiquinone-8 in the cytosol. 3-demethylubiquinone-9 3-o-methyltransferase (EC 2.1.1.64), encoded by 1265653.3.2840_11.peg or 1265653.3.2840_11.peg or 1265653.3.932_11.peg or 1265653.3.932_11.peg.
- 2-Demethylmenaquinone 8 + S-Adenosyl-L-methionine ⇌ S-Adenosyl-L-homocysteine + H+ + Menaquinone 8 in the cytosol. S-adenosylmethione:2-demthylmenaquinone methyltransferase (menaquinone 8), encoded by 1265653.3.3324.peg.
- 2-Demethylmenaquinol 8 + S-Adenosyl-L-methionine → S-Adenosyl-L-homocysteine + H+ + Menaquinol 8 in the cytosol. S-adenosylmethione:2-demthylmenaquinole methyltransferase (menaquinone 8) (EC 2.1.1.163), no gene assigned.
- chorismate → 4-hydroxybenzoate + Pyruvate in the cytosol. Chorismate pyruvate lyase (EC 4.1.3.40), encoded by 1265653.3.3936_1.peg.
- 4-hydroxybenzoate + all-trans-Octaprenyl diphosphate → 3-Octaprenyl-4-hydroxybenzoate + Diphosphate in the cytosol. Hydroxybenzoate octaprenyltransferase (EC 2.5.1.39), encoded by 1265653.3.3937_4.peg.
- 3-Octaprenyl-4-hydroxybenzoate + H+ → 2-Octaprenylphenol + CO2 in the cytosol. Octaprenyl-hydroxybenzoate decarboxylase (EC 4.1.1.-), encoded by 1265653.3.3332_6.peg.
- 2-Octaprenylphenol + 2 ATP + 3 H2O + NAD+ → 2-Octaprenyl-6-hydroxyphenol + 2 ADP + 3 H+ + NADH + 2 phosphate in the cytosol. 2-Octaprenylphenol hydroxylase (anaerobic), no gene assigned.
- 2-Octaprenyl-6-hydroxyphenol + S-Adenosyl-L-methionine → 2-Octaprenyl-6-methoxyphenol + S-Adenosyl-L-homocysteine + H+ in the cytosol. 2-octaprenyl-6-hydroxyphenol methylase (EC 2.1.1.222, 2.1.1.64), encoded by 1265653.3.2840_11.peg or 1265653.3.2840_11.peg or 1265653.3.932_11.peg or 1265653.3.932_11.peg.
- 2-Octaprenyl-6-methoxyphenol + O2 → 2-Octaprenyl-6-methoxy-1,4-benzoquinone + H2O in the cytosol. 2-octaprenyl-6-methoxyphenol hydroxylase (EC 1.14.13.-), encoded by 1265653.3.264.peg.
- 2-Octaprenyl-6-methoxyphenol + 2 ATP + 3 H2O + NAD+ → 2-Octaprenyl-6-methoxy-1,4-benzoquinol + 2 ADP + 3 H+ + NADH + 2 phosphate in the cytosol. 2-octaprenyl-6-methoxyphenol hydroxylase (anaerobic) (EC 1.14.13.-), no gene assigned.
- 2-Octaprenyl-6-methoxy-1,4-benzoquinol + S-Adenosyl-L-methionine → 2-Octaprenyl-3-methyl-6-methoxy- 1,4-benzoquinol + S-Adenosyl-L-homocysteine + H+ in the cytosol. 2-Octaprenyl-6-methoxy-benzoquinol methylase (EC 2.1.1.201), no gene assigned.
- 2-Octaprenyl-3-methyl-6-methoxy- 1,4-benzoquinol + 2 ATP + 3 H2O + NAD+ → 2-Octaprenyl-3-methyl-5-hydroxy-6-methoxy-1,4-benzoquinol + 2 ADP + 3 H+ + NADH + 2 phosphate in the cytosol. 2-Octaprenyl-3-methyl-6-methoxy-1,4-benzoquinol hydroxylase (anaerobic) (EC 1.14.13.-), no gene assigned.
- 2-Octaprenyl-3-methyl-5-hydroxy-6-methoxy-1,4-benzoquinol + S-Adenosyl-L-methionine → S-Adenosyl-L-homocysteine + H+ + Ubiquinol-8 in the cytosol. 3-Dimethylubiquinonol 3-methyltransferase (EC 2.1.1.64), no gene assigned.
- chorismate ⇌ Isochorismate in the cytosol. isochorismate synthase (EC 5.4.99.6), encoded by 1265653.3.1271.peg.
- 2-Oxoglutarate + H+ + Isochorismate → 2-Succinyl-5-enolpyruvyl-6-hydroxy-3-cyclohexene-1-carboxylate + CO2 in the cytosol. 2-succinyl-5-enolpyruvyl-6-hydroxy-3-cyclohexene-1-carboxylic-acid synthase (EC 2.2.1.9), encoded by 1265653.3.1272.peg.
- 2-Succinyl-5-enolpyruvyl-6-hydroxy-3-cyclohexene-1-carboxylate → 2-Succinyl-6-hydroxy-2,4-cyclohexadiene-1-carboxylate + Pyruvate in the cytosol. 2-succinyl-6-hydroxy-2,4-cyclohexadiene-1-carboxylate synthase (EC 4.2.99.20), encoded by 1265653.3.1273.peg.
- 2-Succinyl-6-hydroxy-2,4-cyclohexadiene-1-carboxylate → H2O + o-Succinylbenzoate in the cytosol. O-succinylbenzoate-CoA synthase (EC 4.2.1.-), encoded by 1265653.3.1275.peg.
- ATP + CoA + o-Succinylbenzoate → AMP + Diphosphate + O-Succinylbenzoyl-CoA in the cytosol. o-succinylbenzoate-CoA ligase (EC 6.2.1.26), encoded by 1265653.3.962.peg.
- H+ + O-Succinylbenzoyl-CoA → 1,4-Dihydroxy-2-naphthoyl-CoA + H2O in the cytosol. 1,4-dihydroxy-2-naphthoyl-CoA synthase, encoded by SA45_RS12835.
- 1,4-Dihydroxy-2-naphthoyl-CoA + H2O → CoA + 1,4-Dihydroxy-2-naphthoate + H+ in the cytosol. 1,4-dihydroxy-2-naphthoyl-CoA hydrolase, encoded by 1265653.3.409.peg.
- 1,4-Dihydroxy-2-naphthoate + all-trans-Octaprenyl diphosphate → 2-Demethylmenaquinone 8 + CO2 + H+ + Diphosphate in the cytosol. 1,4-dihydroxy-2-naphthoate octaprenyltransferase, encoded by 1265653.3.2376.peg.
- O-Succinylbenzoyl-CoA → CoA + 1,4-Dihydroxy-2-naphthoate in the cytosol. naphthoate synthase (EC 4.1.3.36), encoded by 1265653.3.1274.peg.